glycerol-3-phosphate shuttle in Diaphorobacter nitroreducens
Subsystem of Diaphorobacter-nitroreducens (paromita98/RECONSTRUCTION-OF-GENOME-SCALE-METABOLIC-MODEL), a genome-scale metabolic model of Diaphorobacter nitroreducens. It holds 8 reactions and 1 gene.

1. sn-Glycerol-3-phosphate:NAD+ 2-oxidoreductase (rxn00611_c0), EC 1.1.1.94
   H+ + NADH + Glycerone-phosphate -> NAD + Glycerol-3-phosphate  (cytosol)
   Genes: NZ_CP016278_1_3975134_3976117

2. glycerol-3-phosphate dehydrogenase (menaquinone 7) (rxn05739_c0), EC 1.1.5.3
   Glycerol-3-phosphate + Menaquinone 7 -> Glycerone-phosphate + mql7  (cytosol)

3. sn-glycerol 3-phosphate:ubiquinone-8 oxidoreductase (rxn08556_c0), EC 1.1.5.3
   Glycerol-3-phosphate + Ubiquinone-8 -> Glycerone-phosphate + Ubiquinol-8  (cytosol)

4. glycerol-3-phosphate dehydrogenase (menaquinone-8) (rxn08557_c0), EC 1.1.5.3
   Glycerol-3-phosphate + Menaquinone 8 -> Glycerone-phosphate + Menaquinol 8  (cytosol)

5. anaerobic glycerol-3-phosphate dehydrogenase (rxn08558_c0), EC 1.1.5.3
   Glycerol-3-phosphate + 2-Demethylmenaquinone 8 -> Glycerone-phosphate + 2-Demethylmenaquinol 8  (cytosol)

6. glycerol-3-phosphate dehydrogenase (methylmenaquinone 7) (rxn13709_c0), EC 1.1.5.3
   Glycerol-3-phosphate + methylmenaquinone 7 -> Glycerone-phosphate + methymenaquinol 7  (cytosol)

7. sn-glycerol 3-phosphate:ubiquinone oxidoreductase (rxn14017_c0), EC 1.1.5.3
   Glycerol-3-phosphate + Q -> Glycerone-phosphate + QH2  (cytosol)

8. sn-glycerol 3-phosphate:quinone oxidoreductase (rxn14229_c0), EC 1.1.5.3
   Glycerol-3-phosphate + Chinone -> Glycerone-phosphate + Quinol  (cytosol)